Cell wall biosynthesis in Enterococcus faecalis B2593
Subsystem of AGORA2 Enterococcus faecalis B2593, a genome-scale metabolic model of Enterococcus faecalis B2593, version 2.01. It holds 64 reactions and 29 genes.

1. CDP-glycerol polyglycerophosphate glycerophosphotransferase
   N-Acetyl-beta-D-mannosaminyl-1,4-N-acetyl-D- glucosaminyldiphosphoundecaprenol + 45 CDPglycerol <=> 45 CMP + 45 proton + Prenol-45n teichoic acid  (cytosol)
   Genes: SA5_RS11705 and SA5_RS17780

2. D-alanine-polyphosphoribitol ligase
   45 D-alanine + 45 ATP + Prenol-45n teichoic acid => 45 AMP + 45 Water + 45 Diphosphate + Prenol-45n teichoic acid-alanine substituted  (cytosol)
   Genes: SA5_RS18775 and SA5_RS18790 and SA5_RS18785 and SA5_RS18780

3. Teichoic acid D-alanine substituted export
   Peptidoglycan polymer (n-1 subunits) + Prenol-45n teichoic acid-alanine substituted <=> glycerol teichoic acid (n=45), linked, D-ala substituted + Undecaprenyl phosphate  (cytosol)
   Genes: (SA5_RS16555 or SA5_RS17745) and (SA5_RS16560 or SA5_RS17740)

4. UDP-N-acetylglucosamine:undecaprenylphosphate N-acetylglucosamine -1-phosphate transferase, EC 2.7.8.33
   UDP-N-acetyl-alpha-D-glucosamine(2-) + Undecaprenyl phosphate => UMP + Undecaprenyl diphospho N-acetyl-glucosamine  (cytosol)
   Genes: SA5_RS16620

5. Minor teichoic acid synthesis (n=30)
   Water + 30 UDP-N-acetyl-D-galactosamine(2-) + 30 UDPglucose <=> minor teichoic acid (acetylgalactosamine glucose phosphate, n=30) + 30 UDP + 30 UMP  (cytosol)

6. phospho-N-acetylmuramoyl-pentapeptide-transferase (gamma-glutamate), EC 2.7.8.13
   UDP-N-acetylmuramoyl-L-alanyl-gamma-D-glutamyl-L-lysyl-D-alanyl-D-alanine + Undecaprenyl phosphate => Undecaprenyl-diphospho-N-acetylmuramoyl-L-alanyl-gamma-D-glutamyl-L-lysyl-D-alanyl-D-alanine + UMP  (cytosol)
   Genes: SA5_RS10740

7. UDP-N-acetylglucosamine-N-acetylmuramyl-(pentapeptide)pyrophosphoryl-undecaprenol N-acetylglucosamine transferase, EC 2.4.1.227
   Undecaprenyl-diphospho-N-acetylmuramoyl-L-alanyl-gamma-D-glutamyl-L-lysyl-D-alanyl-D-alanine + UDP-N-acetyl-alpha-D-glucosamine(2-) => proton + Undecaprenyl-diphospho-N-acetylmuramoyl-(N-acetylglucosamine)-L-alanyl-gamma-D-glutamyl-L-lysyl-D-alanyl-D-alanine + UDP  (cytosol)
   Genes: SA5_RS10750

8. glutamine synthetase (uaaGgla), EC 6.3.1.2
   ATP + Ammonium + Undecaprenyl-diphospho-N-acetylmuramoyl-(N-acetylglucosamine)-L-alanyl-gamma-D-glutamyl-L-lysyl-D-alanyl-D-alanine => ADP + proton + hydrogenphosphate + Undecaprenyl-diphospho-N-acetylmuramoyl-(N-acetylglucosamine)-L-alanyl-D-isoglutaminyl-L-lysyl-D-alanyl-D-alanine  (cytosol)
   Genes: SA5_RS16445

9. phospho-N-acetylmuramoyl-pentapeptide-transferase (meso-2,6-diaminopimelate), EC 2.7.8.13
   Undecaprenyl phosphate + UDP-N-acetylmuramoyl-L-alanyl-D-glutamyl-meso-2,6-diaminopimeloyl-D-alanyl-D-alanine => Undecaprenyl-diphospho-N-acetylmuramoyl-L-alanyl-D-glutamyl-meso-2,6-diaminopimeloyl-D-alanyl-D-alanine + UMP  (cytosol)
   Genes: SA5_RS10740

10. UDP-N-acetylglucosamine-N-acetylmuramyl-(pentapeptide)pyrophosphoryl-undecaprenol N-acetylglucosamine transferase, EC 2.4.1.227
   UDP-N-acetyl-alpha-D-glucosamine(2-) + Undecaprenyl-diphospho-N-acetylmuramoyl-L-alanyl-D-glutamyl-meso-2,6-diaminopimeloyl-D-alanyl-D-alanine => proton + Undecaprenyl-diphospho-N-acetylmuramoyl-(N-acetylglucosamine)-L-ala-D-glu-meso-2,6-diaminopimeloyl-D-ala-D-ala + UDP  (cytosol)
   Genes: SA5_RS10750

11. glutamine synthetase (uaagmda), EC 6.3.1.2
   ATP + Ammonium + Undecaprenyl-diphospho-N-acetylmuramoyl-(N-acetylglucosamine)-L-ala-D-glu-meso-2,6-diaminopimeloyl-D-ala-D-ala => ADP + proton + hydrogenphosphate + Undecaprenyl-diphospho-N-acetylmuramoyl-(N-acetylglucosamine)-L-alanyl-D-glutaminyl-meso-2,6-diaminopimeloyl-D-alanyl-D-alanine  (cytosol)
   Genes: SA5_RS16445

12. Peptidoglycan subunit synthesis
   Peptidoglycan polymer (n-1 subunits) + proton + Undecaprenyl-diphospho-N-acetylmuramoyl-(N-acetylglucosamine)-L-ala-D-glu-meso-2,6-diaminopimeloyl-D-ala-D-ala => Peptidoglycan polymer (n subunits) + Carbon dioxide + Undecaprenyl diphosphate  (cytosol)
   Genes: SA5_RS14435 or SA5_RS09270 or SA5_RS11585

13. undecaprenyl-diphosphatase, EC 3.6.1.27
   Water + Undecaprenyl diphosphate => proton + hydrogenphosphate + Undecaprenyl phosphate  (cytosol)
   Genes: SA5_RS17520

14. Teichoic acid glucose substituted export
   Peptidoglycan polymer (n-1 subunits) + Prenol-45n teichoic acid-glucose substituted <=> glycerol teichoic acid (n=45), linked, glucose substituted + Undecaprenyl phosphate  (cytosol)
   Genes: (SA5_RS17740 or SA5_RS16560) and (SA5_RS17745 or SA5_RS16555)

15. Teichoic acid unsubstituted export
   Peptidoglycan polymer (n-1 subunits) + Prenol-45n teichoic acid <=> glycerol teichoic acid (n=45), linked, unsubstituted + Undecaprenyl phosphate  (cytosol)
   Genes: (SA5_RS17740 or SA5_RS16560) and (SA5_RS17745 or SA5_RS16555)

16. Polyglycerol-phosphate alpha-glucosyltransferase
   Prenol-45n teichoic acid + 45 UDPglucose <=> 45 proton + Prenol-45n teichoic acid-glucose substituted + 45 UDP  (cytosol)

17. Ethanolamine ammonia-lyase, EC 4.3.1.7
   Ethanolamine => Acetaldehyde + Ammonium  (cytosol)
   Genes: SA5_RS13910 or SA5_RS13905

18. glucosamine-1-phosphate N-acetyltransferase, EC 2.3.1.157
   Acetyl-CoA + D-Glucosamine 1-phosphate => N-Acetyl-D-glucosamine 1-phosphate + Coenzyme A + proton  (cytosol)
   Genes: 1157360.3.445_5_4.peg

19. glutamine synthetase (uaaAgld), EC 6.3.1.2
   ATP + Ammonium + Undecaprenyl-diphospho-N-acetylmuramoyl-(N-acetylglucosamine)-L-alanyl-D-glutamyl-L-lysyl-D-alanyl-D-alanine => ADP + proton + hydrogenphosphate + Undecaprenyl-diphospho-N-acetylmuramoyl-(N-acetylglucosamine)-L-alanyl-D-glutaminyl-L-lysyl-D-alanyl-D-alanine  (cytosol)
   Genes: SA5_RS16445

20. Hexadecanoyl(palmitoyl)-glycerol-3-phosphate O-acyltransferase
   Glycerol 3-phosphate + fa6coa,Iso-C16:0 CoA Isohexadecanoyl-CoA <=> 1-hexadecanoyl-sn-glycerol 3-phosphate + Coenzyme A  (cytosol)
   Genes: SA5_RS05020 and SA5_RS13965

21. isoheptadecanoyl-UDP-glucosyltransferase (monoglucosyl)
   1,2-Diisoheptadecanoyl-sn-glycerol + UDPglucose <=> proton + Monoglucosyl-1,2 diisoheptadecanoylglycerol + UDP  (cytosol)

22. isoheptadecanoyl-UDP-glucosyltransferase (diglucosyl)
   Monoglucosyl-1,2 diisoheptadecanoylglycerol + UDPglucose <=> Diglucosyl-1,2 diisoheptadecanoylglycerol + proton + UDP  (cytosol)

23. isoheptadecanoyl-lipoteichoic acid synthesis (n=24), linked, unsubstituted, EC 2.7.8.12
   24 CDPglycerol + Diglucosyl-1,2 diisoheptadecanoylglycerol <=> 24 CMP + 24 proton + Isoheptadecanoyllipoteichoic acid (n=24), linked, unsubstituted  (cytosol)
   Genes: SA5_RS17780

24. Isoheptadecanoyl-lipoteichoic acid synthesis n=24 linked glucose substituted
   Isoheptadecanoyllipoteichoic acid (n=24), linked, unsubstituted + 24 UDPglucose <=> 24 proton + Isoheptadecanoyllipoteichoic acid (n=24), linked, glucose substituted + 24 UDP  (cytosol)

25. Isoheptadecanoyl-lipoteichoic acid synthesis n=24 unlinked D-alanine substituted
   24 D-alanine + 24 ATP + Isoheptadecanoyllipoteichoic acid (n=24), linked, unsubstituted => 24 AMP + 24 Water + Isoheptadecanoyllipoteichoic acid (n=24), linked, D-alanine substituted + 24 Diphosphate  (cytosol)
   Genes: SA5_RS18775

26. isoheptadecanoyl-lipoteichoic acid synthesis (n=24), linked, N-acetylglucosamine substituted, EC 2.7.8.-
   Isoheptadecanoyllipoteichoic acid (n=24), linked, unsubstituted + 24 UDP-N-acetyl-alpha-D-glucosamine(2-) <=> 24 proton + Isoheptadecanoyllipoteichoic acid (n=24), linked, N-acetyl-D-glucosamine + 24 UDP  (cytosol)
   Genes: SA5_RS16620

27. phosphoglucosamine mutase, EC 5.4.2.10
   D-Glucosamine 1-phosphate <=> D-Glucosamine 6-phosphate  (cytosol)
   Genes: 1157360.3.2410_3.peg

28. Stearoyl-glycerol-3-phosphate O-acyltransferase
   Glycerol 3-phosphate + Stearoyl-CoA (n-C18:0CoA) => 1-octadecanoyl-sn-glycerol 3-phosphate + Coenzyme A  (cytosol)
   Genes: SA5_RS05020 and SA5_RS13965

29. Stearoyl-UDP-glucosyltransferase monoglucosyl
   1,2-Diacyl-sn-glycerol (dioctadecanoyl, n-C18:0) + UDPglucose => proton + Monoglucosyl-1,2 distearoylglycerol + UDP  (cytosol)

30. Stearoyl-UDP-glucosyltransferase diglucosyl
   Monoglucosyl-1,2 distearoylglycerol + UDPglucose => Diglucosyl-1,2 distearoylglycerol + proton + UDP  (cytosol)

31. stearoyl-lipoteichoic acid synthesis (n=24), linked, unsubstituted, EC 2.7.8.12
   24 CDPglycerol + Diglucosyl-1,2 distearoylglycerol <=> 24 CMP + 24 proton + Stearoyllipoteichoic acid (n=24), linked, unsubstituted  (cytosol)
   Genes: SA5_RS17780

32. Stearoyl-lipoteichoic acsd synthesis n=24 linked glucose substituted
   Stearoyllipoteichoic acid (n=24), linked, unsubstituted + 24 UDPglucose <=> 24 proton + Stearoyllipoteichoic acid (n=24), linked, glucose substituted + 24 UDP  (cytosol)

33. Stearoyl-lipoteichoic acid synthesis n=24 unlinked D-alanine substituted
   24 D-alanine + 24 ATP + Stearoyllipoteichoic acid (n=24), linked, unsubstituted => 24 AMP + 24 Water + 24 Diphosphate + Stearoyllipoteichoic acid (n=24), linked, D-alanine substituted  (cytosol)
   Genes: SA5_RS18775

34. stearoyl-lipoteichoic acid synthesis (n=24), linked, N-acetylglucosamine substituted, EC 2.7.8.-
   Stearoyllipoteichoic acid (n=24), linked, unsubstituted + 24 UDP-N-acetyl-alpha-D-glucosamine(2-) <=> 24 proton + Stearoyllipoteichoic acid (n=24), linked, N-acetyl-D-glucosamine + 24 UDP  (cytosol)
   Genes: SA5_RS16620

35. Tetradecanoyl-CoA(myristoyl)-glycerol-3-phosphate O-acyltransferase
   Glycerol 3-phosphate + Tetradecanoyl-CoA (n-C14:0CoA) <=> 1-tetradecanoyl-sn-glycerol 3-phosphate + Coenzyme A  (cytosol)
   Genes: SA5_RS13965 and SA5_RS05020

36. DTDP-4-Dehydrorhamnose 3, 5-Epimerase, EC 5.1.3.13
   dTDP-4-dehydro-6-deoxy-alpha-D-glucose(2-) => dTDP-4-dehydro-6-deoxy-L-mannose(2-)  (cytosol)
   Genes: SA5_RS16595

37. myristoyl-lipoteichoic acid synthesis (n=24), linked, unsubstituted, EC 2.7.8.12
   24 CDPglycerol + Diglucosyl-1,2 dimyristoylglycerol <=> 24 CMP + 24 proton + Myristoyllipoteichoic acid (n=24), linked, unsubstituted  (cytosol)
   Genes: SA5_RS17780

38. Myristoyl-lipoteichoic acid synthesis n=24 unlinked D-alanine substituted
   24 D-alanine + 24 ATP + Myristoyllipoteichoic acid (n=24), linked, unsubstituted => 24 AMP + 24 Water + Myristoyllipoteichoic acid (n=24), linked, D-alanine substituted + 24 Diphosphate  (cytosol)
   Genes: SA5_RS18775

39. myristoyl-lipoteichoic acid synthesis (n=24), linked, N-acetylglucosamine substituted, EC 2.7.8.-
   Myristoyllipoteichoic acid (n=24), linked, unsubstituted + 24 UDP-N-acetyl-alpha-D-glucosamine(2-) <=> 24 proton + Myristoyllipoteichoic acid (n=24), linked, N-acetyl-D-glucosamine + 24 UDP  (cytosol)
   Genes: SA5_RS16620

40. palmitoyl-lipoteichoic acid synthesis (n=24), linked, unsubstituted, EC 2.7.8.12
   24 CDPglycerol + Diglucosyl-1,2 dipalmitoylglycerol <=> 24 CMP + 24 proton + Palmitoyllipoteichoic acid (n=24), linked, unsubstituted  (cytosol)
   Genes: SA5_RS17780

41. Palmitoyl-lipoteichoic acid synthesis n=24 unlinked D-alanine substituted
   24 D-alanine + 24 ATP + Palmitoyllipoteichoic acid (n=24), linked, unsubstituted => 24 AMP + 24 Water + Palmitoyllipoteichoic acid (n=24), linked, D-alanine substituted + 24 Diphosphate  (cytosol)
   Genes: SA5_RS18775

42. palmitoyl-lipoteichoic acid synthesis (n=24), linked, N-acetylglucosamine substituted, EC 2.7.8.-
   Palmitoyllipoteichoic acid (n=24), linked, unsubstituted + 24 UDP-N-acetyl-alpha-D-glucosamine(2-) <=> 24 proton + Palmitoyllipoteichoic acid (n=24), linked, N-acetyl-D-glucosamine + 24 UDP  (cytosol)
   Genes: SA5_RS16620

43. anteisopentadecanoyl-lipoteichoic acid synthesis (n=24), linked, unsubstituted, EC 2.7.8.12
   24 CDPglycerol + Diglucosyl-1,2 dianteisopentadecanoylglycerol <=> Anteisopentadecanoyllipoteichoic acid (n=24), linked, unsubstituted + 24 CMP + 24 proton  (cytosol)
   Genes: SA5_RS17780

44. Anteisopentadecanoyl-lipoteichoic acid synthesis n=24 unlinked D-alanine substituted
   Anteisopentadecanoyllipoteichoic acid (n=24), linked, unsubstituted + 24 D-alanine + 24 ATP => Anteisopentadecanoyllipoteichoic acid (n=24), linked, D-alanine substituted + 24 AMP + 24 Water + 24 Diphosphate  (cytosol)
   Genes: SA5_RS18775

45. anteisopentadecanoyl-lipoteichoic acid synthesis (n=24), linked, N-acetylglucosamine substituted, EC 2.7.8.-
   Anteisopentadecanoyllipoteichoic acid (n=24), linked, unsubstituted + 24 UDP-N-acetyl-alpha-D-glucosamine(2-) <=> Anteisopentadecanoyllipoteichoic acid (n=24), linked, N-acetyl-D-glucosamine + 24 proton + 24 UDP  (cytosol)
   Genes: SA5_RS16620

46. anteisoheptadecanoyl-lipoteichoic acid synthesis (n=24), linked, unsubstituted, EC 2.7.8.12
   24 CDPglycerol + Diglucosyl-1,2 dianteisoheptadecanoylglycerol <=> Anteisoheptadecanoyllipoteichoic acid (n=24), linked, unsubstituted + 24 CMP + 24 proton  (cytosol)
   Genes: SA5_RS17780

47. Anteisoheptadecanoyl-lipoteichoic acid synthesis n=24 linked glucose substituted
   Anteisoheptadecanoyllipoteichoic acid (n=24), linked, unsubstituted + 24 UDPglucose <=> Anteisoheptadecanoyllipoteichoic acid (n=24), linked, glucose substituted + 24 proton + 24 UDP  (cytosol)

48. Anteisoheptadecanoyl-lipoteichoic acid synthesis n=24 unlinked D-alanine substituted
   Anteisoheptadecanoyllipoteichoic acid (n=24), linked, unsubstituted + 24 D-alanine + 24 ATP => Anteisoheptadecanoyllipoteichoic acid (n=24), linked, D-alanine substituted + 24 AMP + 24 Water + 24 Diphosphate  (cytosol)
   Genes: SA5_RS18775

49. anteisoheptadecanoyl-lipoteichoic acid synthesis (n=24), linked, N-acetylglucosamine substituted, EC 2.7.8.-
   Anteisoheptadecanoyllipoteichoic acid (n=24), linked, unsubstituted + 24 UDP-N-acetyl-alpha-D-glucosamine(2-) <=> Anteisoheptadecanoyllipoteichoic acid (n=24), linked, N-acetyl-D-glucosamine + 24 proton + 24 UDP  (cytosol)
   Genes: SA5_RS16620

50. isotetradecanoyl-lipoteichoic acid synthesis (n=24), linked, unsubstituted, EC 2.7.8.12
   24 CDPglycerol + Diglucosyl-1,2 diisotetradecanoylglycerol <=> 24 CMP + 24 proton + Isotetradecanoyllipoteichoic acid (n=24), linked, unsubstituted  (cytosol)
   Genes: SA5_RS17780

51. Isotetradecanoyl-lipoteichoic acid synthesis n=24 unlinked D-alanine substituted
   24 D-alanine + 24 ATP + Isotetradecanoyllipoteichoic acid (n=24), linked, unsubstituted => 24 AMP + 24 Water + Isotetradecanoyllipoteichoic acid (n=24), linked, D-alanine substituted + 24 Diphosphate  (cytosol)
   Genes: SA5_RS18775

52. isotetradecanoyl-lipoteichoic acid synthesis (n=24), linked, N-acetylglucosamine substituted, EC 2.7.8.-
   Isotetradecanoyllipoteichoic acid (n=24), linked, unsubstituted + 24 UDP-N-acetyl-alpha-D-glucosamine(2-) <=> 24 proton + Isotetradecanoyllipoteichoic acid (n=24), linked, N-acetyl-D-glucosamine + 24 UDP  (cytosol)
   Genes: SA5_RS16620

53. isopentadecanoyl-lipoteichoic acid synthesis (n=24), linked, unsubstituted, EC 2.7.8.12
   24 CDPglycerol + Diglucosyl-1,2 diisopentadecanoylglycerol <=> 24 CMP + 24 proton + Isopentadecanoyllipoteichoic acid (n=24), linked, unsubstituted  (cytosol)
   Genes: SA5_RS17780

54. Isopentadecanoyl-lipoteichoic acid synthesis n=24 unlinked D-alanine substituted
   24 D-alanine + 24 ATP + Isopentadecanoyllipoteichoic acid (n=24), linked, unsubstituted => 24 AMP + 24 Water + Isopentadecanoyllipoteichoic acid (n=24), linked, D-alanine substituted + 24 Diphosphate  (cytosol)
   Genes: SA5_RS18775

55. isopentadecanoyl-lipoteichoic acid synthesis (n=24), linked, N-acetylglucosamine substituted, EC 2.7.8.-
   Isopentadecanoyllipoteichoic acid (n=24), linked, unsubstituted + 24 UDP-N-acetyl-alpha-D-glucosamine(2-) <=> 24 proton + Isopentadecanoyllipoteichoic acid (n=24), linked, N-acetyl-D-glucosamine + 24 UDP  (cytosol)
   Genes: SA5_RS16620

56. isohexadecanoyl-lipoteichoic acid synthesis (n=24), linked, unsubstituted, EC 2.7.8.12
   24 CDPglycerol + Diglucosyl-1,2 diisohexadecanoylglycerol <=> 24 CMP + 24 proton + Isohexadecanoyllipoteichoic acid (n=24), linked, unsubstituted  (cytosol)
   Genes: SA5_RS17780

57. Isohexadecanoyl-lipoteichoic acid synthesis n=24 unlinked D-alanine substituted
   24 D-alanine + 24 ATP + Isohexadecanoyllipoteichoic acid (n=24), linked, unsubstituted => 24 AMP + 24 Water + Isohexadecanoyllipoteichoic acid (n=24), linked, D-alanine substituted + 24 Diphosphate  (cytosol)
   Genes: SA5_RS18775

58. isohexadecanoyl-lipoteichoic acid synthesis (n=24), linked, N-acetylglucosamine substituted, EC 2.7.8.-
   Isohexadecanoyllipoteichoic acid (n=24), linked, unsubstituted + 24 UDP-N-acetyl-alpha-D-glucosamine(2-) <=> 24 proton + Isohexadecanoyllipoteichoic acid (n=24), linked, N-acetyl-D-glucosamine + 24 UDP  (cytosol)
   Genes: SA5_RS16620

59. UDP-N-acetylenolpyruvoylglucosamine reductase, EC 1.1.1.158
   proton + Nicotinamide adenine dinucleotide phosphate - reduced + UDP-N-acetyl-3-O-(1-carboxyvinyl)-D-glucosamine => Nicotinamide adenine dinucleotide phosphate + UDP-N-acetylmuramate  (cytosol)
   Genes: SA5_RS18720

60. UDP-N-acetylmuramoyl-L-alanine synthetase, EC 6.3.2.8
   L-alanine + ATP + UDP-N-acetylmuramate => ADP + proton + hydrogenphosphate + UDP-N-acetylmuramoyl-L-alanine  (cytosol)
   Genes: SA5_RS15220

61. UDP-N-acetylmuramoyl-L-alanyl-D-glutamate synthetase, EC 6.3.2.9
   ATP + D-Glutamate + UDP-N-acetylmuramoyl-L-alanine => ADP + proton + hydrogenphosphate + UDP-N-acetylmuramoyl-L-alanyl-D-glutamate  (cytosol)
   Genes: SA5_RS10745

62. UDP-N-acetylmuramoyl-L-alanyl-D-glutamyl-meso-2,6-diaminopimelate synthetase, EC 6.3.2.13
   meso-2,6-Diaminoheptanedioate + ATP + UDP-N-acetylmuramoyl-L-alanyl-D-glutamate => ADP + proton + hydrogenphosphate + UDP-N-acetylmuramoyl-L-alanyl-D-gamma-glutamyl-meso-2,6-diaminopimelate  (cytosol)

63. UDP-N-acetylmuramoyl-L-alanyl-D-glutamyl-meso-2,6-diaminopimeloyl-D-alanyl-D-alanine synthetase, EC 6.3.2.15
   D-Alanyl-D-alanine + ATP + UDP-N-acetylmuramoyl-L-alanyl-D-gamma-glutamyl-meso-2,6-diaminopimelate => ADP + proton + hydrogenphosphate + UDP-N-acetylmuramoyl-L-alanyl-D-glutamyl-meso-2,6-diaminopimeloyl-D-alanyl-D-alanine  (cytosol)

64. Undecaprenyl diphosphate synthase, EC 2.5.1.31
   Farnesyl diphosphate + 8 Isopentenyl diphosphate => 8 Diphosphate + Undecaprenyl diphosphate  (cytosol)
   Genes: SA5_RS17790